Metabolic pathways - Pseudomonas alkylphenolica (part 1 of 10)
KEGG pathway palk01100
Organism: Pseudomonas alkylphenolica (Prokaryotes > Bacteria > other Gammaproteobacteria > Pseudomonas)
The steps and any description are KEGG's general ones. This genome's genes are matched to them by orthology.
Class: Pathway map

[Fatty acid biosynthesis, elongation (module M00083, complete in this genome)]
1. Acetyl-[acyl-carrier protein] + Malonyl-[acyl-carrier protein] <=> Acetoacetyl-[acp]. Acetyl-[acyl-carrier protein] + Malonyl-[acyl-carrier protein] <=> Acetoacetyl-[acp] + CO2 + Acyl-carrier protein (R04355, EC 2.3.1.179, 2.3.1.41). Catalysed by 3-oxoacyl-[acyl-carrier-protein] synthase I: PSAKL28_35940; 3-oxoacyl-[acyl-carrier-protein] synthase II: PSAKL28_14940.
2. Acetoacetyl-[acp] <=> (3R)-3-Hydroxybutanoyl-[acyl-carrier protein]. (3R)-3-Hydroxybutanoyl-[acyl-carrier protein] + NADP+ <=> Acetoacetyl-[acp] + NADPH + H+ (R04533, EC 1.1.1.100). Catalysed by 3-oxoacyl-[acyl-carrier protein] reductase: PSAKL28_14410, PSAKL28_14920, PSAKL28_22840, PSAKL28_46930.
3. (3R)-3-Hydroxybutanoyl-[acyl-carrier protein] <=> But-2-enoyl-[acyl-carrier protein]. (3R)-3-Hydroxybutanoyl-[acyl-carrier protein] <=> But-2-enoyl-[acyl-carrier protein] + H2O (R04428, EC 4.2.1.59). Catalysed by 3-hydroxyacyl-[acyl-carrier protein] dehydratase / trans-2-decenoyl-[acyl-carrier protein] isomerase: PSAKL28_35930; 3-hydroxyacyl-[acyl-carrier-protein] dehydratase: PSAKL28_40990.
4. But-2-enoyl-[acyl-carrier protein] <=> Butyryl-[acp]. Butyryl-[acp] + NAD+ <=> But-2-enoyl-[acyl-carrier protein] + NADH + H+ (R04429, EC 1.3.1.9). Catalysed by enoyl-[acyl-carrier protein] reductase / trans-2-enoyl-CoA reductase (NAD+): PSAKL28_45140.
5. Butyryl-[acp] + Malonyl-[acyl-carrier protein] <=> 3-Oxohexanoyl-[acp]. Butyryl-[acp] + Malonyl-[acyl-carrier protein] <=> 3-Oxohexanoyl-[acp] + CO2 + Acyl-carrier protein (R04952, EC 2.3.1.179, 2.3.1.41). Catalysed by 3-oxoacyl-[acyl-carrier-protein] synthase I: PSAKL28_35940; 3-oxoacyl-[acyl-carrier-protein] synthase II: PSAKL28_14940.
6. 3-Oxohexanoyl-[acp] <=> (3R)-3-Hydroxyhexanoyl-[acyl-carrier protein]. (3R)-3-Hydroxyhexanoyl-[acyl-carrier protein] + NADP+ <=> 3-Oxohexanoyl-[acp] + NADPH + H+ (R04953, EC 1.1.1.100). Catalysed by 3-oxoacyl-[acyl-carrier protein] reductase: PSAKL28_14410, PSAKL28_14920, PSAKL28_22840, PSAKL28_46930.
7. (3R)-3-Hydroxyhexanoyl-[acyl-carrier protein] <=> trans-Hex-2-enoyl-[acp]. (3R)-3-Hydroxyhexanoyl-[acyl-carrier protein] <=> trans-Hex-2-enoyl-[acp] + H2O (R04954, EC 4.2.1.59). Catalysed by 3-hydroxyacyl-[acyl-carrier protein] dehydratase / trans-2-decenoyl-[acyl-carrier protein] isomerase: PSAKL28_35930; 3-hydroxyacyl-[acyl-carrier-protein] dehydratase: PSAKL28_40990.
8. trans-Hex-2-enoyl-[acp] <=> Hexanoyl-[acp]. Hexanoyl-[acp] + NAD+ <=> trans-Hex-2-enoyl-[acp] + NADH + H+ (R04955, EC 1.3.1.9). Catalysed by enoyl-[acyl-carrier protein] reductase / trans-2-enoyl-CoA reductase (NAD+): PSAKL28_45140.
9. Hexanoyl-[acp] + Malonyl-[acyl-carrier protein] <=> 3-Oxooctanoyl-[acp]. Hexanoyl-[acp] + Malonyl-[acyl-carrier protein] <=> 3-Oxooctanoyl-[acp] + CO2 + Acyl-carrier protein (R04957, EC 2.3.1.179, 2.3.1.41). Catalysed by 3-oxoacyl-[acyl-carrier-protein] synthase I: PSAKL28_35940; 3-oxoacyl-[acyl-carrier-protein] synthase II: PSAKL28_14940.
10. 3-Oxooctanoyl-[acp] <=> (3R)-3-Hydroxyoctanoyl-[acyl-carrier protein]. (3R)-3-Hydroxyoctanoyl-[acyl-carrier protein] + NADP+ <=> 3-Oxooctanoyl-[acp] + NADPH + H+ (R04536, EC 1.1.1.100). Catalysed by 3-oxoacyl-[acyl-carrier protein] reductase: PSAKL28_14410, PSAKL28_14920, PSAKL28_22840, PSAKL28_46930.
11. (3R)-3-Hydroxyoctanoyl-[acyl-carrier protein] <=> trans-Oct-2-enoyl-[acp]. (3R)-3-Hydroxyoctanoyl-[acyl-carrier protein] <=> trans-Oct-2-enoyl-[acp] + H2O (R04537, EC 4.2.1.59). Catalysed by 3-hydroxyacyl-[acyl-carrier protein] dehydratase / trans-2-decenoyl-[acyl-carrier protein] isomerase: PSAKL28_35930; 3-hydroxyacyl-[acyl-carrier-protein] dehydratase: PSAKL28_40990.
12. trans-Oct-2-enoyl-[acp] <=> Octanoyl-[acp]. Octanoyl-[acp] + NAD+ <=> trans-Oct-2-enoyl-[acp] + NADH + H+ (R04958, EC 1.3.1.9). Catalysed by enoyl-[acyl-carrier protein] reductase / trans-2-enoyl-CoA reductase (NAD+): PSAKL28_45140.
13. Octanoyl-[acp] + Malonyl-[acyl-carrier protein] <=> 3-Oxodecanoyl-[acp]. Octanoyl-[acp] + Malonyl-[acyl-carrier protein] <=> 3-Oxodecanoyl-[acp] + CO2 + Acyl-carrier protein (R04960, EC 2.3.1.179, 2.3.1.41). Catalysed by 3-oxoacyl-[acyl-carrier-protein] synthase I: PSAKL28_35940; 3-oxoacyl-[acyl-carrier-protein] synthase II: PSAKL28_14940.
14. 3-Oxodecanoyl-[acp] <=> (3R)-3-Hydroxydecanoyl-[acyl-carrier protein]. (3R)-3-Hydroxydecanoyl-[acyl-carrier protein] + NADP+ <=> 3-Oxodecanoyl-[acp] + NADPH (R04534, EC 1.1.1.100). Catalysed by 3-oxoacyl-[acyl-carrier protein] reductase: PSAKL28_14410, PSAKL28_14920, PSAKL28_22840, PSAKL28_46930.
15. (3R)-3-Hydroxydecanoyl-[acyl-carrier protein] <=> trans-Dec-2-enoyl-[acp]. (3R)-3-Hydroxydecanoyl-[acyl-carrier protein] <=> trans-Dec-2-enoyl-[acp] + H2O (R04535, EC 4.2.1.59). Catalysed by 3-hydroxyacyl-[acyl-carrier protein] dehydratase / trans-2-decenoyl-[acyl-carrier protein] isomerase: PSAKL28_35930; 3-hydroxyacyl-[acyl-carrier-protein] dehydratase: PSAKL28_40990.
16. trans-Dec-2-enoyl-[acp] <=> Decanoyl-[acp]. Decanoyl-[acp] + NAD+ <=> trans-Dec-2-enoyl-[acp] + NADH + H+ (R04961, EC 1.3.1.9). Catalysed by enoyl-[acyl-carrier protein] reductase / trans-2-enoyl-CoA reductase (NAD+): PSAKL28_45140.
17. Decanoyl-[acp] + Malonyl-[acyl-carrier protein] <=> 3-Oxododecanoyl-[acp]. Decanoyl-[acp] + Malonyl-[acyl-carrier protein] <=> 3-Oxododecanoyl-[acp] + CO2 + Acyl-carrier protein (R04963, EC 2.3.1.179, 2.3.1.41). Catalysed by 3-oxoacyl-[acyl-carrier-protein] synthase I: PSAKL28_35940; 3-oxoacyl-[acyl-carrier-protein] synthase II: PSAKL28_14940.
18. 3-Oxododecanoyl-[acp] <=> (3R)-3-Hydroxydodecanoyl-[acyl-carrier protein]. (3R)-3-Hydroxydodecanoyl-[acyl-carrier protein] + NADP+ <=> 3-Oxododecanoyl-[acp] + NADPH + H+ (R04964, EC 1.1.1.100). Catalysed by 3-oxoacyl-[acyl-carrier protein] reductase: PSAKL28_14410, PSAKL28_14920, PSAKL28_22840, PSAKL28_46930.
19. (3R)-3-Hydroxydodecanoyl-[acyl-carrier protein] <=> trans-Dodec-2-enoyl-[acp]. (3R)-3-Hydroxydodecanoyl-[acyl-carrier protein] <=> trans-Dodec-2-enoyl-[acp] + H2O (R04965, EC 4.2.1.59). Catalysed by 3-hydroxyacyl-[acyl-carrier protein] dehydratase / trans-2-decenoyl-[acyl-carrier protein] isomerase: PSAKL28_35930; 3-hydroxyacyl-[acyl-carrier-protein] dehydratase: PSAKL28_40990.
20. trans-Dodec-2-enoyl-[acp] <=> Dodecanoyl-[acyl-carrier protein]. Dodecanoyl-[acyl-carrier protein] + NAD+ <=> trans-Dodec-2-enoyl-[acp] + NADH + H+ (R04724, EC 1.3.1.9). Catalysed by enoyl-[acyl-carrier protein] reductase / trans-2-enoyl-CoA reductase (NAD+): PSAKL28_45140.
21. Dodecanoyl-[acyl-carrier protein] + Malonyl-[acyl-carrier protein] <=> 3-Oxotetradecanoyl-[acp]. Dodecanoyl-[acyl-carrier protein] + Malonyl-[acyl-carrier protein] <=> 3-Oxotetradecanoyl-[acp] + CO2 + Acyl-carrier protein (R04726, EC 2.3.1.179, 2.3.1.41). Catalysed by 3-oxoacyl-[acyl-carrier-protein] synthase I: PSAKL28_35940; 3-oxoacyl-[acyl-carrier-protein] synthase II: PSAKL28_14940.
22. 3-Oxotetradecanoyl-[acp] <=> (3R)-3-Hydroxytetradecanoyl-[acyl-carrier protein]. (3R)-3-Hydroxytetradecanoyl-[acyl-carrier protein] + NADP+ <=> 3-Oxotetradecanoyl-[acp] + NADPH + H+ (R04566, EC 1.1.1.100). Catalysed by 3-oxoacyl-[acyl-carrier protein] reductase: PSAKL28_14410, PSAKL28_14920, PSAKL28_22840, PSAKL28_46930.
23. (3R)-3-Hydroxytetradecanoyl-[acyl-carrier protein] <=> trans-Tetradec-2-enoyl-[acp]. (3R)-3-Hydroxytetradecanoyl-[acyl-carrier protein] <=> trans-Tetradec-2-enoyl-[acp] + H2O (R04568, EC 4.2.1.59). Catalysed by 3-hydroxyacyl-[acyl-carrier protein] dehydratase / trans-2-decenoyl-[acyl-carrier protein] isomerase: PSAKL28_35930; 3-hydroxyacyl-[acyl-carrier-protein] dehydratase: PSAKL28_40990.
24. trans-Tetradec-2-enoyl-[acp] <=> Tetradecanoyl-[acp]. Tetradecanoyl-[acp] + NAD+ <=> trans-Tetradec-2-enoyl-[acp] + NADH + H+ (R04966, EC 1.3.1.9). Catalysed by enoyl-[acyl-carrier protein] reductase / trans-2-enoyl-CoA reductase (NAD+): PSAKL28_45140.
25. Tetradecanoyl-[acp] + Malonyl-[acyl-carrier protein] <=> 3-Oxohexadecanoyl-[acp]. Tetradecanoyl-[acp] + Malonyl-[acyl-carrier protein] <=> 3-Oxohexadecanoyl-[acp] + CO2 + Acyl-carrier protein (R04968, EC 2.3.1.179, 2.3.1.41). Catalysed by 3-oxoacyl-[acyl-carrier-protein] synthase I: PSAKL28_35940; 3-oxoacyl-[acyl-carrier-protein] synthase II: PSAKL28_14940.
26. 3-Oxohexadecanoyl-[acp] <=> (3R)-3-Hydroxypalmitoyl-[acyl-carrier protein]. (3R)-3-Hydroxypalmitoyl-[acyl-carrier protein] + NADP+ <=> 3-Oxohexadecanoyl-[acp] + NADPH + H+ (R04543, EC 1.1.1.100). Catalysed by 3-oxoacyl-[acyl-carrier protein] reductase: PSAKL28_14410, PSAKL28_14920, PSAKL28_22840, PSAKL28_46930.
27. (3R)-3-Hydroxypalmitoyl-[acyl-carrier protein] <=> trans-Hexadec-2-enoyl-[acp]. (3R)-3-Hydroxypalmitoyl-[acyl-carrier protein] <=> trans-Hexadec-2-enoyl-[acp] + H2O (R04544, EC 4.2.1.59). Catalysed by 3-hydroxyacyl-[acyl-carrier protein] dehydratase / trans-2-decenoyl-[acyl-carrier protein] isomerase: PSAKL28_35930; 3-hydroxyacyl-[acyl-carrier-protein] dehydratase: PSAKL28_40990.
28. trans-Hexadec-2-enoyl-[acp] <=> Hexadecanoyl-[acp]. Hexadecanoyl-[acp] + NAD+ <=> trans-Hexadec-2-enoyl-[acp] + NADH + H+ (R04969, EC 1.3.1.9). Catalysed by enoyl-[acyl-carrier protein] reductase / trans-2-enoyl-CoA reductase (NAD+): PSAKL28_45140.

[beta-Oxidation (module M00087, complete in this genome)]
1. Palmitoyl-CoA <=> trans-Hexadec-2-enoyl-CoA. Palmitoyl-CoA + FAD <=> trans-Hexadec-2-enoyl-CoA + FADH2 (R01279, EC 1.3.8.7, 1.3.8.8, 1.3.99.-). Catalysed by acyl-CoA dehydrogenase: PSAKL28_23930, PSAKL28_34750; long-chain-acyl-CoA dehydrogenase: PSAKL28_22500; acyl-CoA dehydrogenase: PSAKL28_14700.
2. trans-Hexadec-2-enoyl-CoA <=> (S)-3-Hydroxyhexadecanoyl-CoA. (S)-3-Hydroxyhexadecanoyl-CoA <=> trans-Hexadec-2-enoyl-CoA + H2O (R04738, EC 4.2.1.17). Catalysed by enoyl-CoA hydratase: PSAKL28_35410; 3-hydroxyacyl-CoA dehydrogenase / enoyl-CoA hydratase / 3-hydroxybutyryl-CoA epimerase / enoyl-CoA isomerase: PSAKL28_16360.
3. (S)-3-Hydroxyhexadecanoyl-CoA <=> 3-Oxopalmitoyl-CoA. (S)-3-Hydroxyhexadecanoyl-CoA + NAD+ <=> 3-Oxopalmitoyl-CoA + NADH + H+ (R04737, EC 1.1.1.35). Catalysed by 3-hydroxyacyl-CoA dehydrogenase / enoyl-CoA hydratase / 3-hydroxybutyryl-CoA epimerase / enoyl-CoA isomerase: PSAKL28_16360; 3-hydroxyacyl-CoA dehydrogenase: PSAKL28_22170.
4. 3-Oxopalmitoyl-CoA <=> Tetradecanoyl-CoA + Acetyl-CoA. Tetradecanoyl-CoA + Acetyl-CoA <=> CoA + 3-Oxopalmitoyl-CoA (R03991, EC 2.3.1.16). Catalysed by acetyl-CoA acyltransferase: PSAKL28_16370.
5. Tetradecanoyl-CoA <=> trans-Tetradec-2-enoyl-CoA. Tetradecanoyl-CoA + FAD <=> trans-Tetradec-2-enoyl-CoA + FADH2 (R03990, EC 1.3.8.7, 1.3.8.8, 1.3.99.-). Catalysed by acyl-CoA dehydrogenase: PSAKL28_23930, PSAKL28_34750; long-chain-acyl-CoA dehydrogenase: PSAKL28_22500; acyl-CoA dehydrogenase: PSAKL28_14700.
6. trans-Tetradec-2-enoyl-CoA <=> (S)-3-Hydroxytetradecanoyl-CoA. (S)-3-Hydroxytetradecanoyl-CoA <=> trans-Tetradec-2-enoyl-CoA + H2O (R04740, EC 4.2.1.17). Catalysed by enoyl-CoA hydratase: PSAKL28_35410; 3-hydroxyacyl-CoA dehydrogenase / enoyl-CoA hydratase / 3-hydroxybutyryl-CoA epimerase / enoyl-CoA isomerase: PSAKL28_16360.
7. (S)-3-Hydroxytetradecanoyl-CoA <=> 3-Oxotetradecanoyl-CoA. (S)-3-Hydroxytetradecanoyl-CoA + NAD+ <=> 3-Oxotetradecanoyl-CoA + NADH (R04739, EC 1.1.1.35). Catalysed by 3-hydroxyacyl-CoA dehydrogenase / enoyl-CoA hydratase / 3-hydroxybutyryl-CoA epimerase / enoyl-CoA isomerase: PSAKL28_16360; 3-hydroxyacyl-CoA dehydrogenase: PSAKL28_22170.
8. 3-Oxotetradecanoyl-CoA <=> Lauroyl-CoA + Acetyl-CoA. Lauroyl-CoA + Acetyl-CoA <=> CoA + 3-Oxotetradecanoyl-CoA (R03858, EC 2.3.1.16). Catalysed by acetyl-CoA acyltransferase: PSAKL28_16370.
9. Lauroyl-CoA <=> 2-trans-Dodecenoyl-CoA. Lauroyl-CoA + FAD <=> 2-trans-Dodecenoyl-CoA + FADH2 (R03857, EC 1.3.8.7, 1.3.8.8, 1.3.99.-). Catalysed by acyl-CoA dehydrogenase: PSAKL28_23930, PSAKL28_34750; long-chain-acyl-CoA dehydrogenase: PSAKL28_22500; acyl-CoA dehydrogenase: PSAKL28_14700.
10. 2-trans-Dodecenoyl-CoA <=> (S)-3-Hydroxydodecanoyl-CoA. (S)-3-Hydroxydodecanoyl-CoA <=> 2-trans-Dodecenoyl-CoA + H2O (R04170, EC 4.2.1.17). Catalysed by enoyl-CoA hydratase: PSAKL28_35410; 3-hydroxyacyl-CoA dehydrogenase / enoyl-CoA hydratase / 3-hydroxybutyryl-CoA epimerase / enoyl-CoA isomerase: PSAKL28_16360.
11. (S)-3-Hydroxydodecanoyl-CoA <=> 3-Oxododecanoyl-CoA. (S)-3-Hydroxydodecanoyl-CoA + NAD+ <=> 3-Oxododecanoyl-CoA + NADH + H+ (R04741, EC 1.1.1.35). Catalysed by 3-hydroxyacyl-CoA dehydrogenase / enoyl-CoA hydratase / 3-hydroxybutyryl-CoA epimerase / enoyl-CoA isomerase: PSAKL28_16360; 3-hydroxyacyl-CoA dehydrogenase: PSAKL28_22170.
12. 3-Oxododecanoyl-CoA <=> Decanoyl-CoA + Acetyl-CoA. Decanoyl-CoA + Acetyl-CoA <=> CoA + 3-Oxododecanoyl-CoA (R04742, EC 2.3.1.16). Catalysed by acetyl-CoA acyltransferase: PSAKL28_16370.
13. Decanoyl-CoA <=> trans-Dec-2-enoyl-CoA. Decanoyl-CoA + FAD <=> trans-Dec-2-enoyl-CoA + FADH2 (R04754, EC 1.3.8.7, 1.3.8.8, 1.3.99.-). Catalysed by acyl-CoA dehydrogenase: PSAKL28_23930, PSAKL28_34750; long-chain-acyl-CoA dehydrogenase: PSAKL28_22500; acyl-CoA dehydrogenase: PSAKL28_14700.
14. trans-Dec-2-enoyl-CoA <=> (S)-Hydroxydecanoyl-CoA. (S)-Hydroxydecanoyl-CoA <=> trans-Dec-2-enoyl-CoA + H2O (R04744, EC 4.2.1.17). Catalysed by enoyl-CoA hydratase: PSAKL28_35410; 3-hydroxyacyl-CoA dehydrogenase / enoyl-CoA hydratase / 3-hydroxybutyryl-CoA epimerase / enoyl-CoA isomerase: PSAKL28_16360.
15. (S)-Hydroxydecanoyl-CoA <=> 3-Oxodecanoyl-CoA. (S)-Hydroxydecanoyl-CoA + NAD+ <=> 3-Oxodecanoyl-CoA + NADH + H+ (R04743, EC 1.1.1.35). Catalysed by 3-hydroxyacyl-CoA dehydrogenase: PSAKL28_22170.
16. 3-Oxodecanoyl-CoA <=> Octanoyl-CoA + Acetyl-CoA. Octanoyl-CoA + Acetyl-CoA <=> CoA + 3-Oxodecanoyl-CoA (R03778, EC 2.3.1.16). Catalysed by acetyl-CoA acyltransferase: PSAKL28_16370.
17. Octanoyl-CoA <=> trans-Oct-2-enoyl-CoA. Octanoyl-CoA + FAD <=> trans-Oct-2-enoyl-CoA + FADH2 (R03777, EC 1.3.8.7, 1.3.8.8, 1.3.99.-). Catalysed by acyl-CoA dehydrogenase: PSAKL28_23930, PSAKL28_34750; long-chain-acyl-CoA dehydrogenase: PSAKL28_22500; acyl-CoA dehydrogenase: PSAKL28_14700.
18. trans-Oct-2-enoyl-CoA <=> (S)-3-Hydroxyoctanoyl-CoA. (S)-3-Hydroxyoctanoyl-CoA <=> trans-Oct-2-enoyl-CoA + H2O (R04746, EC 4.2.1.17). Catalysed by enoyl-CoA hydratase: PSAKL28_35410; 3-hydroxyacyl-CoA dehydrogenase / enoyl-CoA hydratase / 3-hydroxybutyryl-CoA epimerase / enoyl-CoA isomerase: PSAKL28_16360.
19. (S)-3-Hydroxyoctanoyl-CoA <=> 3-Oxooctanoyl-CoA. (S)-3-Hydroxyoctanoyl-CoA + NAD+ <=> 3-Oxooctanoyl-CoA + NADH + H+ (R04745, EC 1.1.1.35). Catalysed by 3-hydroxyacyl-CoA dehydrogenase / enoyl-CoA hydratase / 3-hydroxybutyryl-CoA epimerase / enoyl-CoA isomerase: PSAKL28_16360; 3-hydroxyacyl-CoA dehydrogenase: PSAKL28_22170.
20. 3-Oxooctanoyl-CoA <=> Hexanoyl-CoA + Acetyl-CoA. Hexanoyl-CoA + Acetyl-CoA <=> CoA + 3-Oxooctanoyl-CoA (R04747, EC 2.3.1.16). Catalysed by acetyl-CoA acyltransferase: PSAKL28_16370.
21. Hexanoyl-CoA <=> trans-Hex-2-enoyl-CoA. Hexanoyl-CoA + FAD <=> trans-Hex-2-enoyl-CoA + FADH2 (R04751, EC 1.3.8.1, 1.3.8.7, 1.3.8.8, 1.3.99.-). Catalysed by butyryl-CoA dehydrogenase: PSAKL28_35420; acyl-CoA dehydrogenase: PSAKL28_23930, PSAKL28_34750; long-chain-acyl-CoA dehydrogenase: PSAKL28_22500; acyl-CoA dehydrogenase: PSAKL28_14700.
22. trans-Hex-2-enoyl-CoA <=> (S)-Hydroxyhexanoyl-CoA. (S)-Hydroxyhexanoyl-CoA <=> trans-Hex-2-enoyl-CoA + H2O (R04749, EC 4.2.1.17). Catalysed by enoyl-CoA hydratase: PSAKL28_35410; 3-hydroxyacyl-CoA dehydrogenase / enoyl-CoA hydratase / 3-hydroxybutyryl-CoA epimerase / enoyl-CoA isomerase: PSAKL28_16360.
23. (S)-Hydroxyhexanoyl-CoA <=> 3-Oxohexanoyl-CoA. (S)-Hydroxyhexanoyl-CoA + NAD+ <=> 3-Oxohexanoyl-CoA + NADH + H+ (R04748, EC 1.1.1.35). Catalysed by 3-hydroxyacyl-CoA dehydrogenase / enoyl-CoA hydratase / 3-hydroxybutyryl-CoA epimerase / enoyl-CoA isomerase: PSAKL28_16360; 3-hydroxyacyl-CoA dehydrogenase: PSAKL28_22170.
24. 3-Oxohexanoyl-CoA <=> Butanoyl-CoA + Acetyl-CoA. Acetyl-CoA + Butanoyl-CoA <=> CoA + 3-Oxohexanoyl-CoA (R01177, EC 2.3.1.16, 2.3.1.9). Catalysed by acetyl-CoA C-acetyltransferase: PSAKL28_07410, PSAKL28_21750, PSAKL28_29980, PSAKL28_30770, PSAKL28_35430, PSAKL28_46920; acetyl-CoA acyltransferase: PSAKL28_16370.
25. Butanoyl-CoA <=> Crotonoyl-CoA. Butanoyl-CoA + FAD <=> FADH2 + Crotonoyl-CoA (R01175, EC 1.3.8.1, 1.3.8.7, 1.3.99.-). Catalysed by butyryl-CoA dehydrogenase: PSAKL28_35420; acyl-CoA dehydrogenase: PSAKL28_23930, PSAKL28_34750; acyl-CoA dehydrogenase: PSAKL28_14700.
26. Crotonoyl-CoA <=> (S)-3-Hydroxybutanoyl-CoA. (S)-3-Hydroxybutanoyl-CoA <=> Crotonoyl-CoA + H2O (R03026, EC 4.2.1.17). Catalysed by enoyl-CoA hydratase: PSAKL28_35410; 3-hydroxyacyl-CoA dehydrogenase / enoyl-CoA hydratase / 3-hydroxybutyryl-CoA epimerase / enoyl-CoA isomerase: PSAKL28_16360.
27. (S)-3-Hydroxybutanoyl-CoA <=> Acetoacetyl-CoA. (S)-3-Hydroxybutanoyl-CoA + NAD+ <=> Acetoacetyl-CoA + NADH + H+ (R01975, EC 1.1.1.35). Catalysed by 3-hydroxyacyl-CoA dehydrogenase / enoyl-CoA hydratase / 3-hydroxybutyryl-CoA epimerase / enoyl-CoA isomerase: PSAKL28_16360; 3-hydroxyacyl-CoA dehydrogenase: PSAKL28_22170.
28. Acetoacetyl-CoA <=> Acetyl-CoA. 2 Acetyl-CoA <=> CoA + Acetoacetyl-CoA (R00238, EC 2.3.1.16, 2.3.1.9). Catalysed by acetyl-CoA C-acetyltransferase: PSAKL28_07410, PSAKL28_21750, PSAKL28_29980, PSAKL28_30770, PSAKL28_35430, PSAKL28_46920; acetyl-CoA acyltransferase: PSAKL28_16370.

[Citrate cycle (TCA cycle, Krebs cycle) (module M00009, complete in this genome)]
1. Acetyl-CoA + Oxaloacetate <=> Citrate. Citrate + CoA <=> Acetyl-CoA + H2O + Oxaloacetate (R00351, EC 2.3.3.1, 2.3.3.5). Catalysed by citrate synthase: PSAKL28_36150; 2-methylcitrate synthase: PSAKL28_17840.
2. Citrate <=> Isocitrate. Citrate <=> cis-Aconitate + H2O (R01325, EC 4.2.1.3). Catalysed by aconitate hydratase: PSAKL28_16110; aconitate hydratase 2 / 2-methylisocitrate dehydratase: PSAKL28_17880, PSAKL28_25850. Then: Isocitrate <=> cis-Aconitate + H2O (R01900, EC 4.2.1.3). Catalysed by aconitate hydratase: PSAKL28_16110; aconitate hydratase 2 / 2-methylisocitrate dehydratase: PSAKL28_17880, PSAKL28_25850. Alternatively: Citrate <=> Isocitrate (R01324, EC 4.2.1.3). Catalysed by aconitate hydratase: PSAKL28_16110; aconitate hydratase 2 / 2-methylisocitrate dehydratase: PSAKL28_17880, PSAKL28_25850.
3. Isocitrate <=> 2-Oxoglutarate. Isocitrate + NADP+ <=> Oxalosuccinate + NADPH + H+ (R01899, EC 1.1.1.42). Catalysed by isocitrate dehydrogenase: PSAKL28_34340, PSAKL28_34350. Then: Oxalosuccinate <=> 2-Oxoglutarate + CO2 (R00268, EC 1.1.1.42). Catalysed by isocitrate dehydrogenase: PSAKL28_34340, PSAKL28_34350. Alternatively: Isocitrate + NADP+ <=> 2-Oxoglutarate + CO2 + NADPH + H+ (R00267, EC 1.1.1.42). Catalysed by isocitrate dehydrogenase: PSAKL28_34340, PSAKL28_34350.
4. 2-Oxoglutarate + Enzyme N6-(lipoyl)lysine => [Dihydrolipoyllysine-residue succinyltransferase] S-succinyldihydrolipoyllysine. 2-Oxoglutarate + Thiamin diphosphate <=> 3-Carboxy-1-hydroxypropyl-ThPP + CO2 (R00621, EC 1.2.4.2). Catalysed by 2-oxoglutarate dehydrogenase E1 component: PSAKL28_36100. Then: 3-Carboxy-1-hydroxypropyl-ThPP + Enzyme N6-(lipoyl)lysine <=> [Dihydrolipoyllysine-residue succinyltransferase] S-succinyldihydrolipoyllysine + Thiamin diphosphate (R03316, EC 1.2.4.2). Catalysed by 2-oxoglutarate dehydrogenase E1 component: PSAKL28_36100. Alternatively: 2-Oxoglutarate + Enzyme N6-(lipoyl)lysine <=> [Dihydrolipoyllysine-residue succinyltransferase] S-succinyldihydrolipoyllysine + CO2 (R01700, EC 1.2.4.2). Catalysed by 2-oxoglutarate dehydrogenase E1 component: PSAKL28_36100.
5. [Dihydrolipoyllysine-residue succinyltransferase] S-succinyldihydrolipoyllysine => Succinyl-CoA + Enzyme N6-(dihydrolipoyl)lysine. Succinyl-CoA + Enzyme N6-(dihydrolipoyl)lysine <=> CoA + [Dihydrolipoyllysine-residue succinyltransferase] S-succinyldihydrolipoyllysine (R02570, EC 2.3.1.61). Catalysed by 2-oxoglutarate dehydrogenase E2 component (dihydrolipoamide succinyltransferase): PSAKL28_36090.
6. Enzyme N6-(dihydrolipoyl)lysine <=> Enzyme N6-(lipoyl)lysine. Enzyme N6-(dihydrolipoyl)lysine + NAD+ <=> Enzyme N6-(lipoyl)lysine + NADH + H+ (R07618, EC 1.8.1.4). Catalysed by dihydrolipoyl dehydrogenase: PSAKL28_36080, PSAKL28_37990, PSAKL28_52340.
7. Succinyl-CoA <=> Succinate. ATP + Succinate + CoA <=> ADP + Orthophosphate + Succinyl-CoA (R00405, EC 6.2.1.5). Catalysed by succinyl-CoA synthetase alpha subunit: PSAKL28_36060; succinyl-CoA synthetase beta subunit: PSAKL28_36070. Alternatively: Succinyl-CoA + Acetate <=> Acetyl-CoA + Succinate (R10343, EC 2.8.3.18). Catalysed by succinyl-CoA:acetate CoA-transferase: PSAKL28_01350.
8. Succinate <=> Fumarate. Quinone + Succinate <=> Hydroquinone + Fumarate (R02164, EC 1.3.5.1). Catalysed by succinate dehydrogenase flavoprotein subunit: PSAKL28_36120; succinate dehydrogenase iron-sulfur subunit: PSAKL28_36110; succinate dehydrogenase cytochrome b subunit: PSAKL28_36140; succinate dehydrogenase membrane anchor subunit: PSAKL28_36130.
9. Fumarate <=> (S)-Malate. (S)-Malate <=> Fumarate + H2O (R01082, EC 4.2.1.2). Catalysed by fumarate hydratase, class I: PSAKL28_09800; fumarate hydratase, class II: PSAKL28_13640, PSAKL28_42960.
10. (S)-Malate <=> Oxaloacetate. (S)-Malate + NAD+ <=> Oxaloacetate + NADH + H+ (R00342, EC 1.1.1.37). Catalysed by malate dehydrogenase: PSAKL28_22680. Alternatively: (S)-Malate + Quinone <=> Oxaloacetate + Hydroquinone (R00361, EC 1.1.5.4). Catalysed by malate dehydrogenase (quinone): PSAKL28_16190, PSAKL28_45620.

[Catechol meta-cleavage, catechol => acetyl-CoA / 4-methylcatechol => propanoyl-CoA (module M00569, complete in this genome)]
1. Catechol <=> 2-Hydroxymuconate semialdehyde. Catechol + Oxygen <=> 2-Hydroxymuconate semialdehyde (R00816, EC 1.13.11.2). Catalysed by catechol 2,3-dioxygenase: PSAKL28_05860.
2. 2-Hydroxymuconate semialdehyde <=> 2-Hydroxymuconate. 2-Hydroxymuconate semialdehyde + NAD+ + H2O <=> 2-Hydroxymuconate + NADH + H+ (R02762, EC 1.2.1.85). Catalysed by aminomuconate-semialdehyde/2-hydroxymuconate-6-semialdehyde dehydrogenase: PSAKL28_05930.
3. 2-Hydroxymuconate <=> gamma-Oxalocrotonate (R03966, EC 5.3.2.6). Catalysed by 4-oxalocrotonate tautomerase: PSAKL28_05960, PSAKL28_28380.
4. gamma-Oxalocrotonate <=> 2-Hydroxy-2,4-pentadienoate. gamma-Oxalocrotonate <=> 2-Hydroxy-2,4-pentadienoate + CO2 (R02602, EC 4.1.1.77). Catalysed by 2-oxo-3-hexenedioate decarboxylase: PSAKL28_05950.
5. 2-Hydroxy-2,4-pentadienoate <=> 4-Hydroxy-2-oxopentanoate. 2-Hydroxy-2,4-pentadienoate + H2O <=> 4-Hydroxy-2-oxopentanoate (R02601, EC 4.2.1.80). Catalysed by 2-oxopent-4-enoate/cis-2-oxohex-4-enoate hydratase: PSAKL28_05940.
6. 4-Hydroxy-2-oxopentanoate <=> Pyruvate + Acetaldehyde. Acetaldehyde + Pyruvate <=> 4-Hydroxy-2-oxopentanoate (R00750, EC 4.1.3.39). Catalysed by 4-hydroxy-2-oxovalerate/4-hydroxy-2-oxohexanoate aldolase: PSAKL28_05980.
7. Acetaldehyde <=> Acetyl-CoA. Acetaldehyde + CoA + NAD+ <=> Acetyl-CoA + NADH + H+ (R00228, EC 1.2.1.10). Catalysed by acetaldehyde/propanal dehydrogenase: PSAKL28_05970.
8. New starting compound: 4-Methylcatechol <=> 2-Hydroxy-5-methyl-cis,cis-muconic semialdehyde. 4-Methylcatechol + Oxygen <=> 2-Hydroxy-5-methyl-cis,cis-muconic semialdehyde (R05295, EC 1.13.11.2). Catalysed by catechol 2,3-dioxygenase: PSAKL28_05860.
9. 2-Hydroxy-5-methyl-cis,cis-muconic semialdehyde <=> 2-Hydroxy-5-methyl-cis,cis-muconate. 2-Hydroxy-5-methyl-cis,cis-muconic semialdehyde + NAD+ + H2O <=> 2-Hydroxy-5-methyl-cis,cis-muconate + NADH + H+ (R05353, EC 1.2.1.85). Catalysed by aminomuconate-semialdehyde/2-hydroxymuconate-6-semialdehyde dehydrogenase: PSAKL28_05930.
10. 2-Hydroxy-5-methyl-cis,cis-muconate <=> 2-Oxo-5-methyl-cis-muconate (R05389, EC 5.3.2.6). Catalysed by 4-oxalocrotonate tautomerase: PSAKL28_05960, PSAKL28_28380.
11. 2-Oxo-5-methyl-cis-muconate <=> 2-Hydroxy-cis-hex-2,4-dienoate. 2-Oxo-5-methyl-cis-muconate <=> 2-Hydroxy-cis-hex-2,4-dienoate + CO2 (R05374, EC 4.1.1.77). Catalysed by 2-oxo-3-hexenedioate decarboxylase: PSAKL28_05950.
12. 2-Hydroxy-cis-hex-2,4-dienoate <=> 4-Hydroxy-2-oxohexanoic acid. 2-Hydroxy-cis-hex-2,4-dienoate + H2O <=> 4-Hydroxy-2-oxohexanoic acid (R05864, EC 4.2.1.132). Catalysed by 2-oxopent-4-enoate/cis-2-oxohex-4-enoate hydratase: PSAKL28_05940.
13. 4-Hydroxy-2-oxohexanoic acid <=> Pyruvate + Propanal. Propanal + Pyruvate <=> 4-Hydroxy-2-oxohexanoic acid (R05298, EC 4.1.3.43). Catalysed by 4-hydroxy-2-oxovalerate/4-hydroxy-2-oxohexanoate aldolase: PSAKL28_05980.
14. Propanal <=> Propanoyl-CoA. Propanal + NAD+ + CoA <=> Propanoyl-CoA + NADH + H+ (R09097, EC 1.2.1.87). Catalysed by acetaldehyde/propanal dehydrogenase: PSAKL28_05970.

[De novo purine biosynthesis, PRPP + glutamine => IMP (module M00048, complete in this genome)]
1. 5-Phospho-alpha-D-ribose 1-diphosphate + L-Glutamine <=> 5-Phosphoribosylamine. 5-Phosphoribosylamine + Diphosphate + L-Glutamate <=> L-Glutamine + 5-Phospho-alpha-D-ribose 1-diphosphate + H2O (R01072, EC 2.4.2.14). Catalysed by amidophosphoribosyltransferase: PSAKL28_15310.
2. 5-Phosphoribosylamine <=> 5'-Phosphoribosylglycinamide. ATP + 5-Phosphoribosylamine + Glycine <=> ADP + Orthophosphate + 5'-Phosphoribosylglycinamide (R04144, EC 6.3.4.13). Catalysed by phosphoribosylamine---glycine ligase: PSAKL28_47230.
3. 5'-Phosphoribosylglycinamide <=> 5'-Phosphoribosyl-N-formylglycinamide. 10-Formyltetrahydrofolate + 5'-Phosphoribosylglycinamide <=> Tetrahydrofolate + 5'-Phosphoribosyl-N-formylglycinamide (R04325, EC 2.1.2.2). Catalysed by phosphoribosylglycinamide formyltransferase 1: PSAKL28_12790. Alternatively: Formate + ATP + 5'-Phosphoribosylglycinamide <=> ADP + Orthophosphate + 5'-Phosphoribosyl-N-formylglycinamide (R06974, EC 6.3.1.21). Catalysed by phosphoribosylglycinamide formyltransferase 2: PSAKL28_41870.
4. 5'-Phosphoribosyl-N-formylglycinamide <=> 2-(Formamido)-N1-(5'-phosphoribosyl)acetamidine. ATP + 5'-Phosphoribosyl-N-formylglycinamide + L-Glutamine + H2O <=> ADP + Orthophosphate + 2-(Formamido)-N1-(5'-phosphoribosyl)acetamidine + L-Glutamate (R04463, EC 6.3.5.3). Catalysed by phosphoribosylformylglycinamidine synthase: PSAKL28_41950.
5. 2-(Formamido)-N1-(5'-phosphoribosyl)acetamidine <=> Aminoimidazole ribotide. ATP + 2-(Formamido)-N1-(5'-phosphoribosyl)acetamidine <=> ADP + Orthophosphate + Aminoimidazole ribotide (R04208, EC 6.3.3.1). Catalysed by phosphoribosylformylglycinamidine cyclo-ligase: PSAKL28_12800.
6. Aminoimidazole ribotide <=> 5-Carboxyamino-1-(5-phospho-D-ribosyl)imidazole. ATP + Aminoimidazole ribotide + HCO3- <=> ADP + Orthophosphate + 5-Carboxyamino-1-(5-phospho-D-ribosyl)imidazole (R07404, EC 6.3.4.18). Catalysed by 5-(carboxyamino)imidazole ribonucleotide synthase: PSAKL28_52000.
7. 5-Carboxyamino-1-(5-phospho-D-ribosyl)imidazole <=> 1-(5-Phospho-D-ribosyl)-5-amino-4-imidazolecarboxylate (R07405, EC 5.4.99.18). Catalysed by 5-(carboxyamino)imidazole ribonucleotide mutase: PSAKL28_52010.
8. 1-(5-Phospho-D-ribosyl)-5-amino-4-imidazolecarboxylate <=> 1-(5'-Phosphoribosyl)-5-amino-4-(N-succinocarboxamide)-imidazole. ATP + 1-(5-Phospho-D-ribosyl)-5-amino-4-imidazolecarboxylate + L-Aspartate <=> ADP + Orthophosphate + 1-(5'-Phosphoribosyl)-5-amino-4-(N-succinocarboxamide)-imidazole (R04591, EC 6.3.2.6). Catalysed by phosphoribosylaminoimidazole-succinocarboxamide synthase: PSAKL28_40100.
9. 1-(5'-Phosphoribosyl)-5-amino-4-(N-succinocarboxamide)-imidazole <=> 1-(5'-Phosphoribosyl)-5-amino-4-imidazolecarboxamide. 1-(5'-Phosphoribosyl)-5-amino-4-(N-succinocarboxamide)-imidazole <=> Fumarate + 1-(5'-Phosphoribosyl)-5-amino-4-imidazolecarboxamide (R04559, EC 4.3.2.2). Catalysed by adenylosuccinate lyase: PSAKL28_34390.
10. 1-(5'-Phosphoribosyl)-5-amino-4-imidazolecarboxamide <=> 1-(5'-Phosphoribosyl)-5-formamido-4-imidazolecarboxamide. 10-Formyltetrahydrofolate + 1-(5'-Phosphoribosyl)-5-amino-4-imidazolecarboxamide <=> Tetrahydrofolate + 1-(5'-Phosphoribosyl)-5-formamido-4-imidazolecarboxamide (R04560, EC 2.1.2.3). Catalysed by phosphoribosylaminoimidazolecarboxamide formyltransferase / IMP cyclohydrolase: PSAKL28_47220.
11. 1-(5'-Phosphoribosyl)-5-formamido-4-imidazolecarboxamide <=> IMP. IMP + H2O <=> 1-(5'-Phosphoribosyl)-5-formamido-4-imidazolecarboxamide (R01127, EC 3.5.4.10). Catalysed by phosphoribosylaminoimidazolecarboxamide formyltransferase / IMP cyclohydrolase: PSAKL28_47220.
